AGORA2 Streptococcus agalactiae 09mas018883: Starch and sucrose metabolism
Organism: Streptococcus agalactiae 09mas018883
19 reactions and 12 genes.

1. beta-fructofuranosidase (FFSD), EC 3.2.1.26
   H2O + Sucrose 6-phosphate -> D-Fructose + D-Glucose 6-phosphate  (cytosol)

2. glycogen synthase (ADPGlc) (GLCS1), EC 2.4.1.21
   ADP alpha-D-glucoside(2-) -> ADP + Glycogen + H+  (cytosol)
   Genes: BSA_RS04635

3. glycogen phosphorylase (GLCP)
   Glycogen + phosphate -> D-Glucose 1-phosphate  (cytosol)
   Genes: BSA_RS07475 or glgP

4. 3 phospho D glyceroyl phosphate alpha D glucose 1 phosphate 6 phosphotransferase (G16BPSi)
   3-Phospho-D-glyceroyl phosphate + D-Glucose 1-phosphate -> 3-Phospho-D-glycerate + Alpha-D-Glucose 1,6-bisphosphate  (cytosol)
   Genes: BSA_RS04920

5. D Glucose 1 phosphate D glucose 1 phosphate 6 phosphotransferase irreversible (G1PPTi)
   2 D-Glucose 1-phosphate + H+ -> Alpha-D-Glucose 1,6-bisphosphate + D-glucose  (cytosol)
   Genes: WP_001062634.1

6. Sucrose:sucrose 1F-beta-D-fructosyltransferase (S1FBFRCTSLT)
   2 Sucrose <-> 1F-beta-D-Fructosylsucrose + D-glucose  (cytosol)
   Genes: QOR44_RS01680 or BSA_RS01830

7. Maltodextrin phosphorylase (maltopentaose) (MLTP1), EC 2.4.1.1
   maltopentaose + phosphate <-> D-Glucose 1-phosphate + Maltotetraose  (cytosol)
   Genes: glgP or BSA_RS07475

8. Maltodextrin phosphorylase (maltohexaose) (MLTP2), EC 2.4.1.1
   Maltohexaose + phosphate <-> D-Glucose 1-phosphate + maltopentaose  (cytosol)
   Genes: glgP or BSA_RS07475

9. Maltodextrin phosphorylase (maltoheptaose) (MLTP3), EC 2.4.1.1
   maltoheptaose + phosphate <-> D-Glucose 1-phosphate + Maltohexaose  (cytosol)
   Genes: glgP or BSA_RS07475

10. Amylomaltase (maltohexaose) (AMALT4), EC 2.4.1.25
   Maltose + Maltohexaose -> D-glucose + maltoheptaose  (cytosol)
   Genes: BSA_RS07480

11. Amylomaltase (maltopentaose) (AMALT3), EC 2.4.1.25
   Maltose + maltopentaose -> D-glucose + Maltohexaose  (cytosol)
   Genes: BSA_RS07480

12. Amylomaltase (maltotetraose) (AMALT2), EC 2.4.1.25
   Maltose + Maltotetraose -> D-glucose + maltopentaose  (cytosol)
   Genes: BSA_RS07480

13. maltose-6-phosphate hydrolase (MALT6PH), EC 3.2.1.122
   H2O + Maltose 6-phosphate -> D-Glucose 6-phosphate + D-glucose  (cytosol)

14. Maltodextrin Glucosidase (Maltotriose) (MLTG1), EC 3.2.1.20
   H2O + maltotriose -> D-glucose + Maltose  (cytosol)

15. Amylomaltase (maltotriose) (AMALT1), EC 2.4.1.25
   Maltose + maltotriose -> D-glucose + Maltotetraose  (cytosol)
   Genes: BSA_RS07480

16. maltose O-acetyltransferase (MALTATr), EC 2.3.1.79
   Acetyl-CoA + Maltose <-> Acetyl-maltose + CoA  (cytosol)
   Genes: BSA_RS05315

17. pullulane hydrolysis by alpha-1,6 pullulanase and alpha-amylase (PULLe), EC 3.2.1.41
   399 H2O + pullulan (n=1200 repeat units, alpha-1,4 and alph-1,6 bounds) -> 400 maltotriose  (extracellular space)

18. trehalose-6-phosphate hydrolase (TRE6PH), EC 3.2.1.93
   H2O + alpha,alpha-Trehalose 6-phosphate -> D-Glucose 6-phosphate + D-glucose  (cytosol)
   Genes: BSA_RS01235

19. Alpha, Alpha-Trehalase (TREH), EC 3.2.1.28
   H2O + Trehalose -> 2 D-glucose  (cytosol)
   Genes: BSA_RS03860 or WP_000966723.1

Genes: BSA_RS07480, BSA_RS04920, WP_001062634.1, BSA_RS07475, glgP, BSA_RS04635, BSA_RS05315, QOR44_RS01680, BSA_RS01830, BSA_RS01235, BSA_RS03860, WP_000966723.1